The Consensus Genome-Scale Metabolic Model of Yeast (hongzhonglu/digital_cell_course): Lysine metabolism
Organism: Saccharomyces cerevisiae S288C
9 reactions and 14 genes.

1. 2-aminoadipate transaminase, EC 2.6.1.39, 2.6.1.57, 2.6.1.7
   2-oxoadipic acid + L-glutamate <=> 2-oxoglutarate + L-2-aminoadipate  (cytoplasm)
   Genes: YER152C or ARO8 or BNA3
   Evidence: PMID 10714900, 19342587

2. L-aminoadipate-semialdehyde dehydrogenase (NADPH), EC 1.2.1.31, 1.2.1.95, 2.7.8.7
   ATP + H+ + L-2-aminoadipate + NADPH => AMP + diphosphate + L-allysine + NADP(+)  (cytoplasm)
   Genes: LYS2 and LYS5
   Evidence: PMID 3928261

3. saccharopine dehydrogenase (NADP, L-glutamate forming), EC 1.5.1.10
   H+ + L-allysine + L-glutamate + NADPH => H2O + L-saccharopine + NADP(+)  (cytoplasm)
   Genes: LYS9
   Evidence: PMID 3123231

4. saccharopine dehydrogenase (NAD, L-lysine forming), EC 1.5.1.7
   H2O + L-saccharopine + NAD => 2-oxoglutarate + H+ + L-lysine + NADH  (cytoplasm)
   Genes: LYS1
   Evidence: PMID 3928261

5. 2-methylcitrate dehydratase, EC 4.2.1.36
   homocitrate <=> but-1-ene-1,2,4-tricarboxylic acid + H2O  (mitochondrion)
   Genes: LYS4
   Evidence: PMID 5908136
   Note: MetaNetX ID curated (PR #220)

6. homoacontinate hydratase, EC 4.2.1.36
   but-1-ene-1,2,4-tricarboxylic acid + H2O <=> homoisocitrate  (mitochondrion)
   Genes: ACO2 or LYS4
   Evidence: PMID 2507177

7. homoisocitrate dehydrogenase, EC 1.1.1.87
   homoisocitrate + NAD => 2-oxoadipic acid + CO2 + NADH  (mitochondrion)
   Genes: LYS12
   Evidence: PMID 10714900
   Note: model.S(606,430) curated (PR #222)

8. Cytochrome c lysine N-methyltransferase 1 (EC 2.1.1.59)
   S-adenosyl-L-methionine + [cytochrome c]-L-lysine <=> H+ + S-adenosyl-L-homocysteine + [cytochrome c]-N6-methyl-L-lysine  (cytoplasm)
   Genes: CTM1
   Note: added after new annotation (PR #142)

9. S-Adenosyl-L-methionine:histone-L-lysine N6-methyltransferase, EC 2.1.1.43
   S-adenosyl-L-methionine + L-lysine-[histone] <=> H+ + S-adenosyl-L-homocysteine + N6-methyl-L-lysine-[histone]  (nucleus)
   Genes: SET1 or DOT1 or SET2
   Note: added after new annotation (PR #142)

Genes: YER152C, ARO8, BNA3, LYS4, ACO2, LYS12, LYS2, LYS5, LYS1, LYS9, CTM1, SET1, DOT1, SET2